blankName (saracardoso/Metabolic_Models): Glycosphingolipid biosynthesis-lacto and neolacto series
Organism: Homo sapiens
40 reactions and 25 genes.

reaction | equation | compartment | EC | gene rule | PMID
MAR00859 | LacCer pool + UDP-N-acetylglucosamine => H+ + lc3Cer + UDP | cytosol | 2.4.1.206 | B3GNT5 | -
MAR00860 | lc3Cer + UDP-galactose => H+ + lc4Cer + UDP | cytosol | 2.4.1.86 | B3GALT2 or B3GALT1 or B3GALT5 | -
MAR00864 | GDP-L-fucose + lc4Cer => GDP + H+ + IV2Fuc-Lc4Cer | cytosol | 2.4.1.69 | FUT1 or FUT2 | - Closed in the default model.
MAR00867 | IV2Fuc-Lc4Cer + UDP-N-acetyl-D-galactosamine => H+ + type I A glycolipid + UDP | cytosol | 2.4.1.40 | ABO | - Closed in the default model.
MAR00870 | GDP-L-fucose + type I A glycolipid => fucacgalfucgalacglcgalgluside heparan sulfate + GDP + H+ | cytosol | 2.4.1.65 | FUT5 or FUT6 or FUT3 | - Closed in the default model.
MAR00868 | IV2Fuc-Lc4Cer + UDP-galactose => H+ + type I B glycolipid + UDP | cytosol | 2.4.1.37 | ABO | - Closed in the default model.
MAR00873 | G00040 + GDP + H+ <=> GDP-L-fucose + type I B glycolipid | cytosol | 2.4.1.65 | FUT5 or FUT6 or FUT3 | -
MAR00866 | G00038 + GDP-L-fucose => GDP + H+ + type I B glycolipid | cytosol | 2.4.1.69 | FUT1 or FUT2 | -
MAR00878 | GDP-L-fucose + sialyl-3-paragloboside => GDP + H+ + IV3NeuAc,III3Fuc-nLc4Cer | cytosol | 2.4.1.152, 2.4.1.- | FUT9 or FUT7 or FUT4 | - Closed in the default model.
MAR00883 | GDP-L-fucose + paragloboside => GDP + H+ + IV2Fuc-nLc4Cer | cytosol | 2.4.1.69 | FUT1 or FUT2 | - Closed in the default model.
MAR00884 | IV2Fuc-nLc4Cer + UDP-N-acetyl-D-galactosamine => H+ + type II A antigen + UDP | cytosol | 2.4.1.40 | ABO | - Closed in the default model.
MAR00885 | type II A antigen + UDP-galactose => G00057 + H+ + UDP | cytosol | 2.4.1.- | - | - Closed in the default model.
MAR00886 | G00057 + GDP-L-fucose => GDP + H+ + type III H glycolipid | cytosol | 2.4.1.69 | FUT1 or FUT2 | - Closed in the default model.
MAR00887 | type III H glycolipid + UDP-N-acetyl-D-galactosamine => H+ + type III A glycolipid + UDP | cytosol | 2.4.1.40 | ABO | - Closed in the default model.
MAR00893 | GDP-L-fucose + nLc8Cer => G00084 + GDP + H+ | cytosol | 2.4.1.152, 2.4.1.65, 2.4.1.- | FUT5 or FUT6 or FUT3 or FUT9 or FUT4 | - Closed in the default model.
MAR00894 | G00084 + GDP-L-fucose => G00085 + GDP + H+ | cytosol | 2.4.1.152, 2.4.1.65, 2.4.1.- | FUT5 or FUT6 or FUT3 or FUT9 or FUT4 | - Closed in the default model.
MAR00895 | G00085 + GDP-L-fucose => G00086 + GDP + H+ | cytosol | 2.4.1.152, 2.4.1.65, 2.4.1.- | FUT5 or FUT6 or FUT3 or FUT9 or FUT4 | - Closed in the default model.
MAR00898 | GDP-L-fucose + nLc6Cer => GDP + H+ + VI2Fuc-nLc6 | cytosol | 2.4.1.69 | FUT1 or FUT2 | - Closed in the default model.
MAR00899 | GDP-L-fucose + VI2Fuc-nLc6 => G00081 + GDP + H+ | cytosol | 2.4.1.152, 2.4.1.65, 2.4.1.- | FUT5 or FUT6 or FUT3 or FUT9 or FUT4 | - Closed in the default model.
MAR00900 | G00081 + GDP-L-fucose => G00082 + GDP + H+ | cytosol | 2.4.1.152, 2.4.1.65, 2.4.1.- | FUT5 or FUT6 or FUT3 or FUT9 or FUT4 | - Closed in the default model.
MAR00901 | UDP-galactose + VI2Fuc-nLc6 => G00083 + H+ + UDP | cytosol | 2.4.1.37 | ABO | - Closed in the default model.
MAR00902 | UDP-N-acetyl-D-galactosamine + VI2Fuc-nLc6 => G00072 + H+ + UDP | cytosol | 2.4.1.40 | ABO | - Closed in the default model.
MAR00903 | G00072 + UDP-galactose => G00073 + H+ + UDP | cytosol | 2.4.1.- | - | - Closed in the default model.
MAR00904 | G00073 + GDP-L-fucose => G00074 + GDP + H+ | cytosol | 2.4.1.69 | FUT1 or FUT2 | - Closed in the default model.
MAR00905 | G00074 + UDP-N-acetyl-D-galactosamine => H+ + type IIIAb + UDP | cytosol | 2.4.1.40 | ABO | - Closed in the default model.
MAR00908 | GDP-L-fucose + iso-nLc8Cer => GDP + H+ + monofucosyllactoisooctaosylceramide | cytosol | 2.4.1.69 | FUT1 or FUT2 | - Closed in the default model.
MAR00909 | GDP-L-fucose + monofucosyllactoisooctaosylceramide => G00079 + GDP + H+ | cytosol | 2.4.1.69 | FUT1 or FUT2 | - Closed in the default model.
MAR00911 | GDP-L-fucose + nLc6Cer => GDP + H+ + III3Fuc-nLc6Cer | cytosol | 2.4.1.152, 2.4.1.65, 2.4.1.- | FUT5 or FUT6 or FUT3 or FUT9 or FUT4 | - Closed in the default model.
MAR00865 | lc4Cer + UDP-galactose => G00038 + H+ + UDP | cytosol | 2.4.1.87 | GBGT1 | -
MAR00875 | lc3Cer + UDP-galactose => H+ + paragloboside + UDP | cytosol | 2.4.1.- | B4GALT1 or B4GALT2 or B4GALT4 or B4GALT3 | -
MAR00876 | CMP-N-acetylneuraminate + paragloboside => CMP + H+ + sialyl-3-paragloboside | cytosol | 2.4.99.10 | ST3GAL6 | -
MAR00877 | CMP-N-acetylneuraminate + sialyl-3-paragloboside => 3,8-LD1 + CMP + H+ | cytosol | 2.4.99.8 | ST8SIA1 | -
MAR00889 | paragloboside + UDP-N-acetylglucosamine => H+ + nLc5Cer + UDP | cytosol | 2.4.1.149, 2.4.1.- | B3GNT2 or B4GAT1 or B3GNT4 or B3GNT3 | - Closed in the default model.
MAR00890 | nLc5Cer + UDP-galactose => H+ + nLc6Cer + UDP | cytosol | 2.4.1.- | B4GALT1 or B4GALT2 or B4GALT4 or B4GALT3 | - Closed in the default model.
MAR00891 | nLc6Cer + UDP-N-acetylglucosamine => H+ + nLc7Cer + UDP | cytosol | 2.4.1.149, 2.4.1.- | B3GNT2 or B4GAT1 or B3GNT4 or B3GNT3 | - Closed in the default model.
MAR00892 | nLc7Cer + UDP-galactose => H+ + nLc8Cer + UDP | cytosol | 2.4.1.- | B3GNT3 | - Closed in the default model.
MAR00906 | nLc6Cer + UDP-N-acetylglucosamine => G00077 + H+ + UDP | cytosol | 2.4.1.150 | GCNT2 | - Closed in the default model.
MAR00907 | G00077 + UDP-galactose => H+ + iso-nLc8Cer + UDP | cytosol | 2.4.1.- | - | - Closed in the default model.
MAR00910 | CMP-N-acetylneuraminate + nLc6Cer => CMP + H+ + VI3NeuAc-nLc6Cer | cytosol | 2.4.99.10 | ST3GAL6 | - Closed in the default model.
MAR00912 | sphingosine + UDP-galactose <=> H+ + psychosine + UDP | cytosol | 2.4.1.23 | - | -

Genes: B3GNT5, B3GALT2, B3GALT1, B3GALT5, FUT1, FUT2, GBGT1, ABO, FUT5, FUT6, FUT3, B4GALT1, B4GALT2, B4GALT4, B4GALT3, ST3GAL6, ST8SIA1, FUT9, FUT7, FUT4, B3GNT2, B4GAT1, B3GNT4, B3GNT3, GCNT2